One subsystem of AGORA2 Pseudomonas aeruginosa SJTD 1, a genome-scale metabolic model of Pseudomonas aeruginosa SJTD 1, version 2.01: 34 reactions and 34 genes.
Reactions are grouped by the subsystem they have in other AGORA2 strains.

1. Cobinamide adenyltransferase, EC 2.5.1.17
   ATP + Cobinamide + H+ ⇌ Adenosyl cobinamide + triphosphate(5-)  (cytoplasm)
   Genes: A214_RS14615

2. adenosylcobinamide amidohydrolase, EC 3.5.1.90
   adenosyl-cobyric acid + 1-Aminopropan-2-ol ⇌ Adenosyl cobinamide + H2O  (cytoplasm)
   Genes: WP_017148542.1

3. Adenosyl cobinamide kinase, EC 2.7.1.156
   Adenosyl cobinamide + ATP → Adenosyl cobinamide phosphate + ADP + H+  (cytoplasm)
   Genes: A214_RS14645

4. Adenosyl cobinamide phosphate guanyltransferase, EC 2.7.1.156
   Adenosyl cobinamide phosphate + GTP + H+ → Adenosine-GDP-cobinamide + Diphosphate  (cytoplasm)
   Genes: 1193501.3.3295_35.peg

5. Adenosylcobalamin 5-phosphate synthase, EC 3.1.3.73
   Adenosine-GDP-cobinamide + N1-(alpha-D-ribosyl)-5,6-dimethylbenzimidazole → Adenosylcobalamin + GMP + H+  (cytoplasm)
   Genes: 1193501.3.3298_37.peg

6. cob(I)alamin adenosyltransferase, EC 2.5.1.17
   ATP + Cob(I)alamin + H+ ⇌ Adenosylcobalamin + triphosphate(5-)  (cytoplasm)

7. Adenosyl cobinamide kinase (GTP), EC 2.7.1.156
   Adenosyl cobinamide + GTP → Adenosyl cobinamide phosphate + GDP + H+  (cytoplasm)
   Genes: A214_RS14645

8. precorrin-3B C17-methyltransferase, EC 2.1.1.131
   S-Adenosyl-L-methionine + cobalt-precorrin 3 → S-Adenosyl-L-homocysteine + cobalt-precorrin 4  (cytoplasm)
   Genes: 1193501.3.5079_9.peg or 1193501.3.5128_9.peg

9. S adenosyl L methionine precorrin 1 C methyltransferase
   S-Adenosyl-L-methionine + Precorrin 1 ⇌ S-Adenosyl-L-homocysteine + dihydrosirohydrochlorin  (cytoplasm)
   Genes: A214_RS17105 or A214_RS21380 or A214_RS02205

10. S adenosyl L methionine uroporphyrinogen III C methyltransferase
   S-Adenosyl-L-methionine + Uroporphyrinogen III ⇌ S-Adenosyl-L-homocysteine + H+ + Precorrin 1  (cytoplasm)
   Genes: A214_RS17105 or A214_RS21380 or A214_RS02205

11. precorrin-2 C20-methyltransferase, EC 2.1.1.130
   S-Adenosyl-L-methionine + dihydrosirohydrochlorin → S-Adenosyl-L-homocysteine + H+ + Precorrin 3 A  (cytoplasm)
   Genes: 1193501.3.5080.peg

12. Cobalamin biosynthesis protein CobG, EC 1.14.13.83
   H+ + 0.5 O2 + Precorrin 3 A → Precorrin 3B  (cytoplasm)
   Genes: 1193501.3.5082_40.peg

13. precorrin-3B C17-methyltransferase, EC 2.1.1.131
   S-Adenosyl-L-methionine + Precorrin 3B → S-Adenosyl-L-homocysteine + 3 H+ + Precorrin 4  (cytoplasm)
   Genes: 1193501.3.5079_9.peg or 1193501.3.5128_9.peg

14. precorrin-4 C11-methyltransferase, EC 2.1.1.133
   S-Adenosyl-L-methionine + Precorrin 4 → S-Adenosyl-L-homocysteine + H+ + Precorrin 5  (cytoplasm)
   Genes: 1193501.3.5129.peg

15. sirohydrochlorin dehydrogenase (NAD), EC 1.3.1.76, 2.1.1.107
   dihydrosirohydrochlorin + NAD+ → H+ + NADH + sirohydrochlorin  (cytoplasm)
   Genes: 1193501.3.1938_2.peg or 1193501.3.3903_2.peg or 1193501.3.4774_1_2.peg or 1193501.3.4774_1_2.peg

16. sirohydrochlorin ferrochelatase, EC 2.1.1.107, 1.3.1.76, 4.99.1.4
   Fe2+ + sirohydrochlorin → 3 H+ + Siroheme  (cytoplasm)
   Genes: A214_RS21380 or WP_003108773.1

17. Precorrin-5 C1-methyltransferase, step 2
   S-Adenosyl-L-methionine + Cobalt-precorrin-5b → S-Adenosyl-L-homocysteine + cobalt-precorrin 6  (cytoplasm)
   Genes: 1193501.3.5084_13.peg

18. precorrin-6A reductase, EC 1.3.1.54
   cobalt-precorrin 6 + H+ + NADPH → cobalt-dihydro-precorrin 6 + NADP+  (cytoplasm)
   Genes: 1193501.3.5085_15.peg

19. precorrin-6Y C5,15-methyltransferase (decarboxylating), EC 2.1.1.132
   2 S-Adenosyl-L-methionine + cobalt-dihydro-precorrin 6 → 2 S-Adenosyl-L-homocysteine + CO2 + cobalt-precorrin 8 + H+  (cytoplasm)
   Genes: 1193501.3.5083_21_17.peg

20. precorrin-8X methylmutase, EC 5.4.1.2
   cobalt-precorrin 8 ⇌ Cobyrinate  (cytoplasm)
   Genes: 1193501.3.5081_24.peg

21. Cob(II)yrinate a,c-diamide synthase (glutamine-hydrolysing), EC 6.3.1.-
   2 ATP + Cobyrinate + 2 L-glutamine + H2O → 2 ADP + Cob(II)yrinate a,c diamide + 2 L-glutamate + H+ + Diphosphate  (cytoplasm)
   Genes: 1193501.3.3290_27.peg

22. cob(II)yrinic acid a,c-diamide reductase, EC 1.16.8.1
   2 Cob(II)yrinate a,c diamide + NADH → 2 Cob(I)yrinate a,c diamide + H+ + NAD+  (cytoplasm)
   Genes: A214_RS14625

23. cob(I)yrinic acid a,c-diamide adenosyltransferase, EC 2.5.1.17
   ATP + Cob(I)yrinate a,c diamide + H+ → Adenosyl cobyrinate diamide + triphosphate(5-)  (cytoplasm)
   Genes: 1193501.3.3289_31.peg or 1193501.3.978_31.peg

24. adenosylcobyric acid synthase (glutamine-hydrolysing), EC 6.3.5.10
   Adenosyl cobyrinate diamide + 4 ATP + 4 L-glutamine + 4 H2O → adenosyl-cobyric acid + 4 ADP + 4 L-glutamate + 4 H+ + 4 phosphate  (cytoplasm)
   Genes: 1193501.3.3294.peg

25. adenosylcobinamide-phosphate synthase, EC 6.3.1.10
   adenosyl-cobyric acid + D-1-Aminopropan-2-ol O-phosphate + ATP → Adenosyl cobinamide phosphate + ADP + H+ + phosphate  (cytoplasm)
   Genes: 1193501.3.3292_33.peg

26. Oxygen Independent coproporphyrinogen-III oxidase, EC 1.3.99.22
   2 S-Adenosyl-L-methionine + Coproporphyrinogen III → 2 CO2 + 2 5-Deoxyadenosine + 2 L-methionine + Protoporphyrinogen IX  (cytoplasm)
   Genes: A214_RS15910

27. protoporphyrinogen oxidase (anaerobic), EC 1.3.3.4
   3 Fumarate + Protoporphyrinogen IX → Protoporphyrin + 3 Succinate  (cytoplasm)

28. precorrin-6A reductase, EC 1.3.1.54
   H+ + NADPH + Precorrin 6A → NADP+ + Precorrin 6B  (cytoplasm)
   Genes: 1193501.3.5085_15.peg

29. precorrin-6Y C5,15-methyltransferase (decarboxylating), EC 2.1.1.132
   2 S-Adenosyl-L-methionine + Precorrin 6B → 2 S-Adenosyl-L-homocysteine + CO2 + 2 H+ + Precorrin 8  (cytoplasm)
   Genes: 1193501.3.5083_21_17.peg

30. precorrin-8X methylmutase, EC 5.4.1.2
   H+ + Precorrin 8 → Hydrogenobyrinate  (cytoplasm)
   Genes: 1193501.3.5081_24.peg

31. Hydrogenobyrinate  <=> Hydrogenobyrinate a,c diamide, EC 6.3.5.9, 6.3.5.11
   2 ATP + 2 L-glutamine + H2O + Hydrogenobyrinate → 2 ADP + 2 L-glutamate + H+ + Hydrogenobyrinate a,c diamide + Diphosphate  (cytoplasm)
   Genes: 1193501.3.3290_27.peg

32. cobaltochelatase, EC 6.6.1.2
   ATP + Co2+ + H2O + Hydrogenobyrinate a,c diamide → ADP + Cob(II)yrinate a,c diamide + 3 H+ + phosphate  (cytoplasm)
   Genes: 1193501.3.5119_47.peg or 1193501.3.5120_48.peg or 1193501.3.5124_49.peg

33. alpha-ribazole 5-phosphate phosphatase, EC 3.1.3.-
   N1-(5-Phospho-alpha-D-ribosyl)-5,6-dimethylbenzimidazole + H2O → phosphate + N1-(alpha-D-ribosyl)-5,6-dimethylbenzimidazole  (cytoplasm)
   Genes: A214_RS14655 or WP_003103670.1

34. threonine-phosphate decarboxylase, EC 4.1.1.81
   H+ + L-Threonine O-3-phosphate → D-1-Aminopropan-2-ol O-phosphate + CO2  (cytoplasm)
   Genes: 1193501.3.3293.peg

Genes: 1193501.3.3295_35.peg, WP_017148542.1, 1193501.3.3292_33.peg, 1193501.3.3294.peg, A214_RS14645, 1193501.3.3298_37.peg, A214_RS14615, 1193501.3.5119_47.peg, 1193501.3.5120_48.peg, 1193501.3.5124_49.peg, 1193501.3.5079_9.peg, 1193501.3.5128_9.peg, 1193501.3.5084_13.peg, 1193501.3.5083_21_17.peg, 1193501.3.5085_15.peg, 1193501.3.5081_24.peg, A214_RS15910, 1193501.3.3289_31.peg, 1193501.3.978_31.peg, A214_RS14625, 1193501.3.3290_27.peg, A214_RS17105, A214_RS21380, A214_RS02205, 1193501.3.5129.peg, 1193501.3.5080.peg, 1193501.3.5082_40.peg, A214_RS14655, WP_003103670.1, 1193501.3.1938_2.peg, 1193501.3.3903_2.peg, 1193501.3.4774_1_2.peg, WP_003108773.1, 1193501.3.3293.peg

Subsystem: Vitamin B12 metabolism